GCA_002959915.1 (dienerlab/2026_strain_course), a genome-scale metabolic model of an organism or community that the file does not name: subsystems with one or two reactions (part 2 of 3)

mevalonate pathway II (archaea)
1. Isopentenyl-diphosphate delta3-delta2-isomerase, EC 5.3.3.2
   Isopentenyldiphosphate <-> DMAPP  (cytosol)
2. Isopentenyl phosphate isomerase, EC 5.3.3.2
   Isopentenyl phosphate <-> DMAP  (cytosol)

isoprene biosynthesis II (engineered)
1. Isopentenyl-diphosphate delta3-delta2-isomerase, EC 5.3.3.2
   Isopentenyldiphosphate <-> DMAPP  (cytosol)
2. Isopentenyl phosphate isomerase, EC 5.3.3.2
   Isopentenyl phosphate <-> DMAP  (cytosol)

mevalonate pathway I
1. Isopentenyl-diphosphate delta3-delta2-isomerase, EC 5.3.3.2
   Isopentenyldiphosphate <-> DMAPP  (cytosol)
2. Isopentenyl phosphate isomerase, EC 5.3.3.2
   Isopentenyl phosphate <-> DMAP  (cytosol)

formaldehyde oxidation VII (THF pathway)
1. 5,10-methylenetetrahydrofolate:NADP+ oxidoreductase, EC 1.5.1.5
   NADP + 5-10-Methylenetetrahydrofolate <-> NADPH + 5-10-Methenyltetrahydrofolate  (cytosol)
   Genes: PPDE01000003_1_175
2. 5,10-Methenyltetrahydrofolate 5-hydrolase(decyclizing), EC 3.5.4.9
   H2O + 5-10-Methenyltetrahydrofolate <-> H+ + 10-Formyltetrahydrofolate  (cytosol)
   Genes: PPDE01000003_1_175

guanine and guanosine salvage II
1. GMP:diphosphate 5-phospho-alpha-D-ribosyltransferase, EC 2.4.2.22
   PRPP + Guanine -> PPi + H+ + GMP  (cytosol)
2. XMP:pyrophosphate phosphoribosyltransferase, EC 2.4.2.22
   PRPP + XAN -> PPi + H+ + XMP  (cytosol)
   Genes: PPDE01000001_1_117

adenine and adenosine salvage II
1. GMP:diphosphate 5-phospho-alpha-D-ribosyltransferase, EC 2.4.2.22
   PRPP + Guanine -> PPi + H+ + GMP  (cytosol)

adenine salvage
1. GMP:diphosphate 5-phospho-alpha-D-ribosyltransferase, EC 2.4.2.22
   PRPP + Guanine -> PPi + H+ + GMP  (cytosol)
2. XMP:pyrophosphate phosphoribosyltransferase, EC 2.4.2.22
   PRPP + XAN -> PPi + H+ + XMP  (cytosol)
   Genes: PPDE01000001_1_117

4-methylphenol degradation to protocatechuate
1. 4-Hydroxybenzaldehyde:NADP+ oxidoreductase, EC 1.2.1.96
   H2O + NADP + p-Hydroxybenzaldehyde <-> 2 H+ + NADPH + 4-Hydroxybenzoate  (cytosol)
   Genes: PPDE01000006_1_64

D-arabinose degradation I
1. glycolaldehyde:NAD+ oxidoreductase, EC 1.2.1.21
   H2O + NAD + Glycolaldehyde <-> 2 H+ + NADH + Glycolate  (cytosol)
   Genes: PPDE01000006_1_64
2. (S)-lactaldehyde:NAD+ oxidoreductase, EC 1.2.1.21
   H2O + NAD + L-Lactaldehyde -> 2 H+ + L-Lactate + NADH  (cytosol)
   Genes: PPDE01000006_1_64

UDP-alpha-D-galacturonate biosynthesis I (from UDP-D-glucuronate)
1. UDPglucuronate 4-epimerase, EC 5.1.3.6
   UDPglucuronate <-> UDPgalacturonate  (cytosol)
   Genes: PPDE01000008_1_79

D-xylose degradation IV
1. D-Glycerate:NAD+ 2-oxidoreductase, EC 1.1.1.81
   NAD + Glycerate <-> H+ + NADH + Hydroxypyruvate  (cytosol)
   Genes: PPDE01000005_1_90 or PPDE01000008_1_685
2. D-Xylonate hydro-lyase, EC 4.2.1.82
   D-Xylonate -> H2O + 2-Dehydro-3-deoxy-D-xylonate  (cytosol)
   Genes: PPDE01000003_1_253

ARGDEGRAD-PWY2
1. Carbamoyl-phosphate:L-ornithine carbamoyltransferase, EC 2.1.3.3
   Carbamoylphosphate + Ornithine -> Phosphate + H+ + Citrulline  (cytosol)
   Genes: PPDE01000010_1_18

L-citrulline degradation
1. Carbamoyl-phosphate:L-ornithine carbamoyltransferase, EC 2.1.3.3
   Carbamoylphosphate + Ornithine -> Phosphate + H+ + Citrulline  (cytosol)
   Genes: PPDE01000010_1_18

PWY-8187
1. Carbamoyl-phosphate:L-ornithine carbamoyltransferase, EC 2.1.3.3
   Carbamoylphosphate + Ornithine -> Phosphate + H+ + Citrulline  (cytosol)
   Genes: PPDE01000010_1_18

aminopropanol phosphate biosynthesis II
1. L-Threonine:NAD+ oxidoreductase, EC 1.1.1.103
   NAD + L-Threonine -> H+ + NADH + L-2-Amino-acetoacetate  (cytosol)
   Genes: PPDE01000009_1_109

L-threonine degradation III (to methylglyoxal)
1. L-Threonine:NAD+ oxidoreductase, EC 1.1.1.103
   NAD + L-Threonine -> H+ + NADH + L-2-Amino-acetoacetate  (cytosol)
   Genes: PPDE01000009_1_109

UDP-beta-L-arabinose biosynthesis I (from UDP-alpha-D-xylose)
1. UDP-L-arabinose 4-epimerase, EC 5.1.3.5
   UDP-L-arabinose <-> UDP-xylose  (cytosol)
   Genes: PPDE01000008_1_57

pentose phosphate pathway (partial)
1. D-Ribulose-5-phosphate 3-epimerase, EC 5.1.3.1
   D-Ribulose5-phosphate <-> D-Xylulose5-phosphate  (cytosol)
   Genes: PPDE01000008_1_251
2. Ribulose Phosphate 3 Epimerase, EC 5.1.3.1
   L-ribulose-5-phosphate <-> L-Xylulose 5-phosphate  (cytosol)
   Genes: PPDE01000008_1_251

tetrahydrofolate salvage from 5,10-methenyltetrahydrofolate
1. 5,10-Methenyltetrahydrofolate 5-hydrolase(decyclizing), EC 3.5.4.9
   H2O + 5-10-Methenyltetrahydrofolate <-> H+ + 10-Formyltetrahydrofolate  (cytosol)
   Genes: PPDE01000003_1_175

geranyl diphosphate biosynthesis
1. Dimethylallyl-diphosphate:isopentenyl-diphosphate, EC 2.5.1.1
   Isopentenyldiphosphate + DMAPP <-> PPi + H+ + Geranyldiphosphate  (cytosol)
   Genes: PPDE01000008_1_316

trans, trans-farnesyl diphosphate biosynthesis
1. Dimethylallyl-diphosphate:isopentenyl-diphosphate, EC 2.5.1.1
   Isopentenyldiphosphate + DMAPP <-> PPi + H+ + Geranyldiphosphate  (cytosol)
   Genes: PPDE01000008_1_316
2. Geranyl-diphosphate:isopentenyl-diphosphate geranyltrans-transferase, EC 2.5.1.10
   Isopentenyldiphosphate + Geranyldiphosphate -> PPi + H+ + Farnesyldiphosphate  (cytosol)
   Genes: PPDE01000008_1_316

taurine biosynthesis I
1. 3-Sulfo-L-alanine carboxy-lyase (taurine-forming), EC 4.1.1.29
   H+ + L-Cysteate -> CO2 + Taurine  (cytosol)
   Genes: PPDE01000008_1_240

L-glutamate degradation IX (via 4-aminobutanoate)
1. 3-Sulfo-L-alanine carboxy-lyase (taurine-forming), EC 4.1.1.29
   H+ + L-Cysteate -> CO2 + Taurine  (cytosol)
   Genes: PPDE01000008_1_240

taurine degradation III
1. Taurine:2-oxoglutarate aminotransferase, EC 2.6.1.55
   2-Oxoglutarate + Taurine -> L-Glutamate + Sulfoacetaldehyde  (cytosol)
   Genes: PPDE01000005_1_79

4-aminobenzoate biosynthesis
1. chorismate:L-glutamine aminotransferase, EC 2.6.1.85
   L-Glutamine + Chorismate <-> L-Glutamate + ADC  (cytosol)
   Genes: PPDE01000001_1_23

chloramphenicol biosynthesis
1. chorismate:L-glutamine aminotransferase, EC 2.6.1.85
   L-Glutamine + Chorismate <-> L-Glutamate + ADC  (cytosol)
   Genes: PPDE01000001_1_23

L-tyrosine biosynthesis II
1. L-arogenate:2-oxoglutarate aminotransferase, EC 2.6.1.1, 2.6.1.57, 2.6.1.27
   Oxaloacetate + Pretyrosine <-> L-Aspartate + Prephenate  (cytosol)
   Genes: PPDE01000005_1_135

L-phenylalanine biosynthesis II
1. L-arogenate:2-oxoglutarate aminotransferase, EC 2.6.1.1, 2.6.1.57, 2.6.1.27
   Oxaloacetate + Pretyrosine <-> L-Aspartate + Prephenate  (cytosol)
   Genes: PPDE01000005_1_135

L-tyrosine biosynthesis III
1. L-arogenate:2-oxoglutarate aminotransferase, EC 2.6.1.1, 2.6.1.57, 2.6.1.27
   Oxaloacetate + Pretyrosine <-> L-Aspartate + Prephenate  (cytosol)
   Genes: PPDE01000005_1_135

pyridoxal 5'-phosphate biosynthesis I
1. D-erythrose 4-phosphate:NAD+ oxidoreductase, EC 1.2.1.72
   H2O + NAD + D-Erythrose4-phosphate <-> 2 H+ + NADH + 4-Phosphoerythronate  (cytosol)
   Genes: PPDE01000008_1_488
2. 1-Deoxy-D-xylulose-5-phosphate pyruvate-lyase (carboxylating), EC 2.2.1.7
   H+ + Pyruvate + Glyceraldehyde3-phosphate -> CO2 + 1-deoxy-D-xylulose5-phosphate  (cytosol)
   Genes: PPDE01000003_1_97

3-dehydroquinate biosynthesis I
1. Phosphoenolpyruvate:D-erythrose-4-phosphate C-(1-carboxyvinyl)transferase (phosphate hydrolysing, 2-carboxy-2-oxoethyl-forming), EC 2.5.1.54
   H2O + Phosphoenolpyruvate + D-Erythrose4-phosphate -> Phosphate + DAHP  (cytosol)
   Genes: PPDE01000003_1_82
2. 2-Dehydro-3-deoxy-D-arabino-heptonate 7-phosphate phosphate-lyase (cyclyzing), EC 4.2.3.4
   DAHP -> Phosphate + 5-Dehydroquinate  (cytosol)
   Genes: PPDE01000003_1_81

L-arginine degradation VIII (arginine oxidase pathway)
1. 4-Guanidinobutanal:NAD+ 1-oxidoreductase, EC 1.2.1.54
   H2O + NAD + 4-Guanidinobutanal <-> 2 H+ + NADH + 4-Guanidinobutanoate  (cytosol)
   Genes: PPDE01000006_1_64
2. 4-Guanidinobutanoate amidinohydrolase, EC 3.5.3.7
   H2O + 4-Guanidinobutanoate -> Urea + GABA  (cytosol)

L-arginine degradation XI
1. 4-Guanidinobutanoate amidinohydrolase, EC 3.5.3.7
   H2O + 4-Guanidinobutanoate -> Urea + GABA  (cytosol)

L-arginine degradation IX (arginine:pyruvate transaminase pathway)
1. 4-Guanidinobutanal:NAD+ 1-oxidoreductase, EC 1.2.1.54
   H2O + NAD + 4-Guanidinobutanal <-> 2 H+ + NADH + 4-Guanidinobutanoate  (cytosol)
   Genes: PPDE01000006_1_64
2. 4-Guanidinobutanoate amidinohydrolase, EC 3.5.3.7
   H2O + 4-Guanidinobutanoate -> Urea + GABA  (cytosol)

glucose degradation (oxidative)
1. 6-Phospho-2-dehydro-D-gluconate:NAD+ 2-oxidoreductase, EC 1.1.1.43
   NADH + 6-Phospho-2-dehydro-D-gluconate -> NAD + 6-Phospho-D-gluconate  (cytosol)
   Genes: PPDE01000008_1_685
2. 6-phospho-D-gluconate:NADP+ 2-oxidoreductase, EC 1.1.1.43
   NADPH + 6-Phospho-2-dehydro-D-gluconate -> NADP + 6-Phospho-D-gluconate  (cytosol)
   Genes: PPDE01000008_1_685

geranylgeranyl diphosphate biosynthesis
1. trans,trans-Farnesyl-diphosphate:isopentenyl-diphosphate farnesyltranstransferase, EC 2.5.1.29
   Isopentenyldiphosphate + Farnesyldiphosphate -> PPi + H+ + Geranylgeranyl diphosphate  (cytosol)
   Genes: PPDE01000008_1_316

fructose degradation
1. ATP:D-fructose-1-phosphate 6-phosphotransferase, EC 2.7.1.56
   ATP + D-fructose-1-phosphate -> H+ + ADP + D-fructose-1,6-bisphosphate  (cytosol)
   Genes: PPDE01000003_1_119
2. ATP:D-tagatose-6-phosphate 1-phosphotransferase, EC 2.7.1.11
   ATP + D-Tagatose 6-phosphate -> H+ + ADP + D-Tagatose 1,6-biphosphate  (cytosol)
   Genes: PPDE01000008_1_471

pyrimidine deoxyribonucleosides salvage
1. 5,10-Methylenetetrahydrofolate:dUMP C-methyltransferase, EC 2.1.1.45
   5-10-Methylenetetrahydrofolate + dUMP -> Dihydrofolate + dTMP  (cytosol)
   Genes: PPDE01000006_1_67
2. TMDSf, EC 2.1.1.45
   5-10-Methylenetetrahydrofolate + dUMP + FMNH2 <-> H+ + FMN + Tetrahydrofolate + dTMP  (cytosol)
   Genes: PPDE01000006_1_67

dTDP-D-forosamine biosynthesis
1. dTTP:alpha-D-glucose-1-phosphate thymidylyltransferase, EC 2.7.7.24
   Glucose-1-phosphate + TTP <-> PPi + dTDPglucose  (cytosol)
   Genes: PPDE01000008_1_729
2. dTDPglucose 4,6-hydro-lyase, EC 4.2.1.46
   dTDPglucose -> H2O + dTDP-4-oxo-6-deoxy-D-glucose  (cytosol)
   Genes: PPDE01000008_1_727

dTDP-D-desosamine biosynthesis
1. dTTP:alpha-D-glucose-1-phosphate thymidylyltransferase, EC 2.7.7.24
   Glucose-1-phosphate + TTP <-> PPi + dTDPglucose  (cytosol)
   Genes: PPDE01000008_1_729
2. dTDPglucose 4,6-hydro-lyase, EC 4.2.1.46
   dTDPglucose -> H2O + dTDP-4-oxo-6-deoxy-D-glucose  (cytosol)
   Genes: PPDE01000008_1_727

dTDP-3-acetamido-alpha-D-fucose biosynthesis
1. dTTP:alpha-D-glucose-1-phosphate thymidylyltransferase, EC 2.7.7.24
   Glucose-1-phosphate + TTP <-> PPi + dTDPglucose  (cytosol)
   Genes: PPDE01000008_1_729
2. dTDPglucose 4,6-hydro-lyase, EC 4.2.1.46
   dTDPglucose -> H2O + dTDP-4-oxo-6-deoxy-D-glucose  (cytosol)
   Genes: PPDE01000008_1_727

dTDP-D-olivose, dTDP-D-oliose and dTDP-D-mycarose biosynthesis
1. dTTP:alpha-D-glucose-1-phosphate thymidylyltransferase, EC 2.7.7.24
   Glucose-1-phosphate + TTP <-> PPi + dTDPglucose  (cytosol)
   Genes: PPDE01000008_1_729
2. dTDPglucose 4,6-hydro-lyase, EC 4.2.1.46
   dTDPglucose -> H2O + dTDP-4-oxo-6-deoxy-D-glucose  (cytosol)
   Genes: PPDE01000008_1_727

dTDP-L-olivose biosynthesis
1. dTTP:alpha-D-glucose-1-phosphate thymidylyltransferase, EC 2.7.7.24
   Glucose-1-phosphate + TTP <-> PPi + dTDPglucose  (cytosol)
   Genes: PPDE01000008_1_729
2. dTDPglucose 4,6-hydro-lyase, EC 4.2.1.46
   dTDPglucose -> H2O + dTDP-4-oxo-6-deoxy-D-glucose  (cytosol)
   Genes: PPDE01000008_1_727

dTDP-L-mycarose biosynthesis
1. dTTP:alpha-D-glucose-1-phosphate thymidylyltransferase, EC 2.7.7.24
   Glucose-1-phosphate + TTP <-> PPi + dTDPglucose  (cytosol)
   Genes: PPDE01000008_1_729
2. dTDPglucose 4,6-hydro-lyase, EC 4.2.1.46
   dTDPglucose -> H2O + dTDP-4-oxo-6-deoxy-D-glucose  (cytosol)
   Genes: PPDE01000008_1_727

dTDP-L-megosamine biosynthesis
1. dTTP:alpha-D-glucose-1-phosphate thymidylyltransferase, EC 2.7.7.24
   Glucose-1-phosphate + TTP <-> PPi + dTDPglucose  (cytosol)
   Genes: PPDE01000008_1_729
2. dTDPglucose 4,6-hydro-lyase, EC 4.2.1.46
   dTDPglucose -> H2O + dTDP-4-oxo-6-deoxy-D-glucose  (cytosol)
   Genes: PPDE01000008_1_727

dTDP-4-O-demethyl-beta-L-noviose biosynthesis
1. dTTP:alpha-D-glucose-1-phosphate thymidylyltransferase, EC 2.7.7.24
   Glucose-1-phosphate + TTP <-> PPi + dTDPglucose  (cytosol)
   Genes: PPDE01000008_1_729
2. dTDPglucose 4,6-hydro-lyase, EC 4.2.1.46
   dTDPglucose -> H2O + dTDP-4-oxo-6-deoxy-D-glucose  (cytosol)
   Genes: PPDE01000008_1_727

dTDP-D-beta-fucofuranose biosynthesis
1. dTTP:alpha-D-glucose-1-phosphate thymidylyltransferase, EC 2.7.7.24
   Glucose-1-phosphate + TTP <-> PPi + dTDPglucose  (cytosol)
   Genes: PPDE01000008_1_729
2. dTDPglucose 4,6-hydro-lyase, EC 4.2.1.46
   dTDPglucose -> H2O + dTDP-4-oxo-6-deoxy-D-glucose  (cytosol)
   Genes: PPDE01000008_1_727

dTDP-N-acetylviosamine biosynthesis
1. dTTP:alpha-D-glucose-1-phosphate thymidylyltransferase, EC 2.7.7.24
   Glucose-1-phosphate + TTP <-> PPi + dTDPglucose  (cytosol)
   Genes: PPDE01000008_1_729
2. dTDPglucose 4,6-hydro-lyase, EC 4.2.1.46
   dTDPglucose -> H2O + dTDP-4-oxo-6-deoxy-D-glucose  (cytosol)
   Genes: PPDE01000008_1_727

dTDP-3-acetamido-3,6-dideoxy-alpha-D-glucose biosynthesis
1. dTTP:alpha-D-glucose-1-phosphate thymidylyltransferase, EC 2.7.7.24
   Glucose-1-phosphate + TTP <-> PPi + dTDPglucose  (cytosol)
   Genes: PPDE01000008_1_729
2. dTDPglucose 4,6-hydro-lyase, EC 4.2.1.46
   dTDPglucose -> H2O + dTDP-4-oxo-6-deoxy-D-glucose  (cytosol)
   Genes: PPDE01000008_1_727

dTDP-6-deoxy-alpha-D-allose biosynthesis
1. dTTP:alpha-D-glucose-1-phosphate thymidylyltransferase, EC 2.7.7.24
   Glucose-1-phosphate + TTP <-> PPi + dTDPglucose  (cytosol)
   Genes: PPDE01000008_1_729
2. dTDPglucose 4,6-hydro-lyase, EC 4.2.1.46
   dTDPglucose -> H2O + dTDP-4-oxo-6-deoxy-D-glucose  (cytosol)
   Genes: PPDE01000008_1_727

dTDP-alpha-D-mycaminose biosynthesis
1. dTTP:alpha-D-glucose-1-phosphate thymidylyltransferase, EC 2.7.7.24
   Glucose-1-phosphate + TTP <-> PPi + dTDPglucose  (cytosol)
   Genes: PPDE01000008_1_729
2. dTDPglucose 4,6-hydro-lyase, EC 4.2.1.46
   dTDPglucose -> H2O + dTDP-4-oxo-6-deoxy-D-glucose  (cytosol)
   Genes: PPDE01000008_1_727

dTDP-beta-L-4-epi-vancosamine biosynthesis
1. dTTP:alpha-D-glucose-1-phosphate thymidylyltransferase, EC 2.7.7.24
   Glucose-1-phosphate + TTP <-> PPi + dTDPglucose  (cytosol)
   Genes: PPDE01000008_1_729
2. dTDPglucose 4,6-hydro-lyase, EC 4.2.1.46
   dTDPglucose -> H2O + dTDP-4-oxo-6-deoxy-D-glucose  (cytosol)
   Genes: PPDE01000008_1_727

dTDP-beta-L-digitoxose biosynthesis
1. dTTP:alpha-D-glucose-1-phosphate thymidylyltransferase, EC 2.7.7.24
   Glucose-1-phosphate + TTP <-> PPi + dTDPglucose  (cytosol)
   Genes: PPDE01000008_1_729
2. dTDPglucose 4,6-hydro-lyase, EC 4.2.1.46
   dTDPglucose -> H2O + dTDP-4-oxo-6-deoxy-D-glucose  (cytosol)
   Genes: PPDE01000008_1_727

dTDP-D-ravidosamine and dTDP-4-acetyl-D-ravidosamine biosynthesis
1. dTTP:alpha-D-glucose-1-phosphate thymidylyltransferase, EC 2.7.7.24
   Glucose-1-phosphate + TTP <-> PPi + dTDPglucose  (cytosol)
   Genes: PPDE01000008_1_729
2. dTDPglucose 4,6-hydro-lyase, EC 4.2.1.46
   dTDPglucose -> H2O + dTDP-4-oxo-6-deoxy-D-glucose  (cytosol)
   Genes: PPDE01000008_1_727

dTDP-L-daunosamine biosynthesis
1. dTTP:alpha-D-glucose-1-phosphate thymidylyltransferase, EC 2.7.7.24
   Glucose-1-phosphate + TTP <-> PPi + dTDPglucose  (cytosol)
   Genes: PPDE01000008_1_729
2. dTDPglucose 4,6-hydro-lyase, EC 4.2.1.46
   dTDPglucose -> H2O + dTDP-4-oxo-6-deoxy-D-glucose  (cytosol)
   Genes: PPDE01000008_1_727

dTDP-sibirosamine biosynthesis
1. dTTP:alpha-D-glucose-1-phosphate thymidylyltransferase, EC 2.7.7.24
   Glucose-1-phosphate + TTP <-> PPi + dTDPglucose  (cytosol)
   Genes: PPDE01000008_1_729
2. dTDPglucose 4,6-hydro-lyase, EC 4.2.1.46
   dTDPglucose -> H2O + dTDP-4-oxo-6-deoxy-D-glucose  (cytosol)
   Genes: PPDE01000008_1_727

glycerol degradation III
1. Propane-1,3-diol:NAD+ 1-oxidoreductase, EC 1.1.1.1
   H+ + NADH + Propanal <-> NAD + Optal  (cytosol)
   Genes: PPDE01000009_1_109
2. propane-1,3-diol:NAD+ 1-oxidoreductase, EC 1.1.1.202
   NAD + 1,3-Propanediol <-> H+ + NADH + 3-Hydroxypropanal  (cytosol)
   Genes: PPDE01000009_1_109

L-lysine degradation IV
1. glutarate-semialdehyde:NAD+ oxidoreductase, EC 1.2.1.20
   H2O + NAD + 5-Oxopentanoate <-> 2 H+ + NADH + Glutarate  (cytosol)
   Genes: PPDE01000006_1_64

allantoin degradation to ureidoglycolate II (ammonia producing)
1. allantoate amidinohydrolase (decarboxylating), EC 3.5.3.9
   H2O + 2 H+ + Allantoate -> CO2 + NH3 + Ureidoglycine  (cytosol)
   Genes: PPDE01000001_1_18
2. allantoate amidohydrolase, EC 3.5.3.9
   2 H2O + 2 H+ + Allantoate -> CO2 + 2 NH3 + Ureidoglycolate  (cytosol)
   Genes: PPDE01000001_1_18

D-xylose degradation VI
1. D-Xylonate hydro-lyase, EC 4.2.1.82
   D-Xylonate -> H2O + 2-Dehydro-3-deoxy-D-xylonate  (cytosol)
   Genes: PPDE01000003_1_253

L-arabinose degradation V
1. L-Arabinonate hydro-lyase, EC 4.2.1.25
   L-Arabinonate -> H2O + 2-Dehydro-3-deoxy-L-pentonate  (cytosol)
   Genes: PPDE01000003_1_253

phenylethylamine degradation I
1. Phenylacetaldehyde:NAD+ oxidoreductase, EC 1.2.1.39
   H2O + NAD + alpha-Tolualdehyde <-> H+ + NADH + PACT  (cytosol)
   Genes: PPDE01000006_1_64

phenylethylamine degradation II
1. Phenylacetaldehyde:NAD+ oxidoreductase, EC 1.2.1.39
   H2O + NAD + alpha-Tolualdehyde <-> H+ + NADH + PACT  (cytosol)
   Genes: PPDE01000006_1_64

styrene degradation
1. Phenylacetaldehyde:NAD+ oxidoreductase, EC 1.2.1.39
   H2O + NAD + alpha-Tolualdehyde <-> H+ + NADH + PACT  (cytosol)
   Genes: PPDE01000006_1_64

phenylethanol degradation
1. Phenylacetaldehyde:NAD+ oxidoreductase, EC 1.2.1.39
   H2O + NAD + alpha-Tolualdehyde <-> H+ + NADH + PACT  (cytosol)
   Genes: PPDE01000006_1_64

glycine betaine biosynthesis I (Gram-negative bacteria)
1. p-cumic alcohol:NAD+ oxidoreductase, EC 1.2.1.8
   H2O + NAD + Betaine aldehyde -> 2 H+ + NADH + BET  (cytosol)
   Genes: PPDE01000006_1_64
2. p-Cumic alcohol:NADP+ oxidoreductase, EC 1.2.1.8
   H2O + NADP + Betaine aldehyde <-> 2 H+ + NADPH + BET  (cytosol)
   Genes: PPDE01000006_1_64

choline degradation I
1. p-cumic alcohol:NAD+ oxidoreductase, EC 1.2.1.8
   H2O + NAD + Betaine aldehyde -> 2 H+ + NADH + BET  (cytosol)
   Genes: PPDE01000006_1_64
2. p-Cumic alcohol:NADP+ oxidoreductase, EC 1.2.1.8
   H2O + NADP + Betaine aldehyde <-> 2 H+ + NADPH + BET  (cytosol)
   Genes: PPDE01000006_1_64

glycine betaine biosynthesis II (Gram-positive bacteria)
1. p-cumic alcohol:NAD+ oxidoreductase, EC 1.2.1.8
   H2O + NAD + Betaine aldehyde -> 2 H+ + NADH + BET  (cytosol)
   Genes: PPDE01000006_1_64
2. p-Cumic alcohol:NADP+ oxidoreductase, EC 1.2.1.8
   H2O + NADP + Betaine aldehyde <-> 2 H+ + NADPH + BET  (cytosol)
   Genes: PPDE01000006_1_64

1,2-propanediol biosynthesis from lactate (engineered)
1. Propane-1,2-diol:NAD+ 1-oxidoreductase, EC 1.1.1.21
   NADP + 1,2-Propanediol <-> H+ + NADPH + Lactaldehyde  (cytosol)
   Genes: PPDE01000003_1_43 or PPDE01000003_1_46
2. Propane-1,2-diol:NAD+ 1-oxidoreductase, EC 1.1.1.21
   NADP + (2S)-propane-1,2-diol <-> H+ + NADPH + L-Lactaldehyde  (cytosol)
   Genes: PPDE01000003_1_43 or PPDE01000003_1_46

TYR-DEG-4HPAC
1. 4-Hydroxyphenylacetaldehyde:NAD+ oxidoreductase, EC 1.2.1.29
   H2O + NAD + 4-Hydroxyphenylacetaldehyde <-> 2 H+ + NADH + 4-Hydroxyphenylacetate  (cytosol)
   Genes: PPDE01000006_1_64

catechol degradation to 2-hydroxypentadienoate II
1. 2-Hydroxymuconate semialdehyde:NAD+ 6-oxidoreductase, EC 1.2.1.85
   H2O + NAD + 2-Hydroxymuconic semialdehyde <-> 2 H+ + NADH + 2-Hydroxymuconate  (cytosol)
   Genes: PPDE01000006_1_64

protocatechuate degradation III (para-cleavage pathway)
1. 2-Hydroxymuconate semialdehyde:NAD+ 6-oxidoreductase, EC 1.2.1.85
   H2O + NAD + 2-Hydroxymuconic semialdehyde <-> 2 H+ + NADH + 2-Hydroxymuconate  (cytosol)
   Genes: PPDE01000006_1_64

4-amino-3-hydroxybenzoate degradation
1. 2-Hydroxymuconate semialdehyde:NAD+ 6-oxidoreductase, EC 1.2.1.85
   H2O + NAD + 2-Hydroxymuconic semialdehyde <-> 2 H+ + NADH + 2-Hydroxymuconate  (cytosol)
   Genes: PPDE01000006_1_64

2,3-dihydroxybenzoate degradation
1. 2-Hydroxymuconate semialdehyde:NAD+ 6-oxidoreductase, EC 1.2.1.85
   H2O + NAD + 2-Hydroxymuconic semialdehyde <-> 2 H+ + NADH + 2-Hydroxymuconate  (cytosol)
   Genes: PPDE01000006_1_64

phenylmercury acetate degradation
1. Hg:NADP+ oxidoreductase, EC 1.16.1.1
   H+ + NADPH + Hg2+ -> NADP + Hg  (cytosol)
   Genes: PPDE01000002_1_17 or PPDE01000011_1_27

PWY-8416
1. CTP:D-ribitol-5-phosphate cytidylyltransferase, EC 2.7.7.40
   CTP + Ribitol 5-phosphate <-> PPi + H+ + CDP-ribitol  (cytosol)
   Genes: PPDE01000008_1_73

naphthalene degradation (aerobic)
1. salicylaldehyde:NAD+ oxidoreductase, EC 1.2.1.65
   H2O + NAD + Salicylaldehyde <-> 2 H+ + NADH + SALC  (cytosol)
   Genes: PPDE01000006_1_64

carbaryl degradation
1. salicylaldehyde:NAD+ oxidoreductase, EC 1.2.1.65
   H2O + NAD + Salicylaldehyde <-> 2 H+ + NADH + SALC  (cytosol)
   Genes: PPDE01000006_1_64

D-galactonate degradation
1. D-Galactonate hydro-lyase, EC 4.2.1.140, 4.2.1.6
   D-Galactonate -> H2O + 2-Dehydro-3-deoxy-D-galactonate  (cytosol)
   Genes: PPDE01000003_1_253

quinate degradation II
1. 3-Dehydroquinate hydro-lyase, EC 4.2.1.10
   5-Dehydroquinate -> H2O + 3-Dehydroshikimate  (cytosol)
   Genes: PPDE01000003_1_74

gallate biosynthesis
1. 3-Dehydroquinate hydro-lyase, EC 4.2.1.10
   5-Dehydroquinate -> H2O + 3-Dehydroshikimate  (cytosol)
   Genes: PPDE01000003_1_74

quinate degradation I
1. 3-Dehydroquinate hydro-lyase, EC 4.2.1.10
   5-Dehydroquinate -> H2O + 3-Dehydroshikimate  (cytosol)
   Genes: PPDE01000003_1_74

L-cysteine biosynthesis VII (from S-sulfo-L-cysteine)
1. O3-Acetyl-L-serine acetate-lyase (adding hydrogen sulfide), EC 2.5.1.47
   O-Acetyl-L-serine + H2S2O3 <-> H+ + Acetate + S-sulfocysteine  (cytosol)
   Genes: PPDE01000003_1_114

biotin biosynthesis from 8-amino-7-oxononanoate II
1. 7,8-Diaminononanoate:carbon-dioxide cyclo-ligase, EC 6.3.3.3
   CO2 + ATP + 7-8-Diaminononanoate -> Phosphate + 3 H+ + ADP + Dethiobiotin  (cytosol)
2. Dethiobiotin:sulfur sulfurtransferase, EC 2.8.1.6
   2 S-Adenosyl-L-methionine + Dethiobiotin + 2 Reducedferredoxin + S -> 2 L-Methionine + BIOT + 2 Oxidizedferredoxin + 2 5'-Deoxyadenosine  (cytosol)
   Genes: PPDE01000003_1_52

biotin biosynthesis from 8-amino-7-oxononanoate III
1. 7,8-Diaminononanoate:carbon-dioxide cyclo-ligase, EC 6.3.3.3
   CO2 + ATP + 7-8-Diaminononanoate -> Phosphate + 3 H+ + ADP + Dethiobiotin  (cytosol)
2. Dethiobiotin:sulfur sulfurtransferase, EC 2.8.1.6
   2 S-Adenosyl-L-methionine + Dethiobiotin + 2 Reducedferredoxin + S -> 2 L-Methionine + BIOT + 2 Oxidizedferredoxin + 2 5'-Deoxyadenosine  (cytosol)
   Genes: PPDE01000003_1_52

creatinine degradation II
1. N-Methylimidazolidine-2,4-dione amidohydrolase (ATP-hydrolysing), EC 3.5.2.14
   2 H2O + ATP + N-Methylhydantoin -> Phosphate + 2 H+ + ADP + N-Carbamoylsarcosine  (cytosol)

heme b biosynthesis V (aerobic)
1. Uroporphyrinogen-III carboxy-lyase, EC 4.1.1.37
   4 H+ + UroporphyrinogenIII -> 4 CO2 + CoproporphyrinogenIII  (cytosol)
   Genes: PPDE01000003_1_55
2. Uroporphyrinogen I carboxy-lyase, EC 4.1.1.37
   4 H+ + UroporphyrinogenI -> 4 CO2 + CoproporphyrinogenI  (cytosol)
   Genes: PPDE01000003_1_55

heme b biosynthesis II (oxygen-independent)
1. Uroporphyrinogen-III carboxy-lyase, EC 4.1.1.37
   4 H+ + UroporphyrinogenIII -> 4 CO2 + CoproporphyrinogenIII  (cytosol)
   Genes: PPDE01000003_1_55
2. Uroporphyrinogen I carboxy-lyase, EC 4.1.1.37
   4 H+ + UroporphyrinogenI -> 4 CO2 + CoproporphyrinogenI  (cytosol)
   Genes: PPDE01000003_1_55

3,8-divinyl-chlorophyllide a biosynthesis II (anaerobic)
1. Uroporphyrinogen-III carboxy-lyase, EC 4.1.1.37
   4 H+ + UroporphyrinogenIII -> 4 CO2 + CoproporphyrinogenIII  (cytosol)
   Genes: PPDE01000003_1_55
2. Uroporphyrinogen I carboxy-lyase, EC 4.1.1.37
   4 H+ + UroporphyrinogenI -> 4 CO2 + CoproporphyrinogenI  (cytosol)
   Genes: PPDE01000003_1_55

8-amino-7-oxononanoate biosynthesis III
1. 6-Carboxyhyxanoate:CoA ligase (AMP-forming), EC 6.2.1.14
   ATP + CoA + Pimelate -> PPi + H+ + AMP + Pimeloyl-CoA  (cytosol)
   Genes: PPDE01000008_1_401
2. 6-Carboxyhexanoyl-CoA:L-alanine C-carboxyhexanoyltransferase (decarboxylating), EC 2.3.1.47
   H+ + L-Alanine + Pimeloyl-CoA -> CO2 + CoA + 8-Amino-7-oxononanoate  (cytosol)
   Genes: PPDE01000008_1_400

8-amino-7-oxononanoate biosynthesis II
1. 6-Carboxyhexanoyl-CoA:L-alanine C-carboxyhexanoyltransferase (decarboxylating), EC 2.3.1.47
   H+ + L-Alanine + Pimeloyl-CoA -> CO2 + CoA + 8-Amino-7-oxononanoate  (cytosol)
   Genes: PPDE01000008_1_400

thiamine diphosphate biosynthesis III (Staphylococcus)
1. 2-methyl-4-amino-5-hydroxymethylpyrimidine-diphosphate:4-methyl-5-(2-phosphoethyl)-thiazole 2-methyl-4-aminopyridine-5-methenyltransferase, EC 2.5.1.3
   4-Methyl-5--2-phosphoethyl-thiazole + 4-Amino-2-methyl-5-diphosphomethylpyrimidine -> PPi + Thiamine phosphate  (cytosol)
   Genes: PPDE01000001_1_82
2. thiamine-phosphate diphosphorylase, EC 2.5.1.3
   H+ + 4-Amino-2-methyl-5-diphosphomethylpyrimidine + 2-(2-Carboxy-4-methylthiazol-5-yl)ethyl phosphate -> PPi + CO2 + Thiamine phosphate  (cytosol)
   Genes: PPDE01000001_1_82

hydroxymethylpyrimidine salvage
1. ATP:4-amino-5-hydroxymethyl-2-methylpyrimidine 5-phosphotransferase, EC 2.7.1.49
   ATP + Toxopyrimidine -> H+ + ADP + 4-Amino-5-phosphomethyl-2-methylpyrimidine  (cytosol)
   Genes: PPDE01000001_1_81
2. ATP:4-amino-2-methyl-5-phosphomethylpyrimidine phosphotransferase, EC 2.7.4.7
   H+ + ATP + 4-Amino-5-phosphomethyl-2-methylpyrimidine <-> ADP + 4-Amino-2-methyl-5-diphosphomethylpyrimidine  (cytosol)
   Genes: PPDE01000001_1_81

pyruvate fermentation to butanol II (engineered)
1. rxn02527, EC 1.1.1.-
   H+ + NADH + Butanal <-> NAD + n-Butanol  (cytosol)
   Genes: PPDE01000003_1_43 or PPDE01000009_1_109

L-selenocysteine biosynthesis I (bacteria)
1. ATP:selenide, water phosphotransferase, EC 2.7.9.3
   H2O + ATP + Selenide <-> Phosphate + 2 H+ + AMP + Selenophosphate  (cytosol)
   Genes: PPDE01000001_1_85
2. L-Serine:tRNA(Ser) ligase (AMP-forming), EC 6.1.1.11
   ATP + L-Serine + tRNA(Ser) <-> PPi + 2 H+ + AMP + L-Seryl-tRNA(Ser)  (cytosol)
   Genes: PPDE01000011_1_86

4-nitrotoluene degradation II
1. 2-Aminomuconate semialdehyde:NAD+ 6-oxidoreductase, EC 1.2.1.32
   H2O + NAD + 2-Aminomuconate semialdehyde <-> 3 H+ + NADH + o-Aminomuconate  (cytosol)
   Genes: PPDE01000006_1_64
2. 2-hydroxy-5-methyl-cis,cis-muconic semialdehyde:NAD+ 6-oxidoreductase, EC 1.2.1.32
   H2O + NAD + 2-Hydroxy-5-methyl-cis,cis-muconic semialdehyde <-> 2 H+ + NADH + 2-Hydroxy-5-methyl-cis,cis-muconate  (cytosol)
   Genes: PPDE01000006_1_64

4-chloronitrobenzene degradation
1. 2-Aminomuconate semialdehyde:NAD+ 6-oxidoreductase, EC 1.2.1.32
   H2O + NAD + 2-Aminomuconate semialdehyde <-> 3 H+ + NADH + o-Aminomuconate  (cytosol)
   Genes: PPDE01000006_1_64
2. 2-hydroxy-5-methyl-cis,cis-muconic semialdehyde:NAD+ 6-oxidoreductase, EC 1.2.1.32
   H2O + NAD + 2-Hydroxy-5-methyl-cis,cis-muconic semialdehyde <-> 2 H+ + NADH + 2-Hydroxy-5-methyl-cis,cis-muconate  (cytosol)
   Genes: PPDE01000006_1_64

2-amino-3-carboxymuconate semialdehyde degradation to 2-hydroxypentadienoate
1. 2-Aminomuconate semialdehyde:NAD+ 6-oxidoreductase, EC 1.2.1.32
   H2O + NAD + 2-Aminomuconate semialdehyde <-> 3 H+ + NADH + o-Aminomuconate  (cytosol)
   Genes: PPDE01000006_1_64
2. 2-hydroxy-5-methyl-cis,cis-muconic semialdehyde:NAD+ 6-oxidoreductase, EC 1.2.1.32
   H2O + NAD + 2-Hydroxy-5-methyl-cis,cis-muconic semialdehyde <-> 2 H+ + NADH + 2-Hydroxy-5-methyl-cis,cis-muconate  (cytosol)
   Genes: PPDE01000006_1_64

2-aminophenol degradation
1. 2-Aminomuconate semialdehyde:NAD+ 6-oxidoreductase, EC 1.2.1.32
   H2O + NAD + 2-Aminomuconate semialdehyde <-> 3 H+ + NADH + o-Aminomuconate  (cytosol)
   Genes: PPDE01000006_1_64
2. 2-hydroxy-5-methyl-cis,cis-muconic semialdehyde:NAD+ 6-oxidoreductase, EC 1.2.1.32
   H2O + NAD + 2-Hydroxy-5-methyl-cis,cis-muconic semialdehyde <-> 2 H+ + NADH + 2-Hydroxy-5-methyl-cis,cis-muconate  (cytosol)
   Genes: PPDE01000006_1_64

adenosylcobalamin biosynthesis from adenosylcobinamide-GDP I
1. Nicotinate-nucleotide:dimethylbenzimidazole phospho-D-ribosyltransferase, EC 2.4.2.21
   Nicotinate ribonucleotide + Dimethylbenzimidazole <-> H+ + Niacin + alpha-Ribazole 5'-phosphate  (cytosol)
   Genes: PPDE01000003_1_238
2. Nicotinate-nucleotide 5-hydroxybenzimidazole phosphoribosyltransferase, EC 2.4.2.21
   Nicotinate ribonucleotide + 5-hydroxybenzimidazole -> H+ + Niacin + N1-(5-Phospho-alpha-D-ribosyl)-5-hydroxybenzimidazole  (cytosol)
   Genes: PPDE01000003_1_238

adeninyl adenosylcobamide biosynthesis from adenosylcobinamide-GDP
1. Nicotinate-nucleotide:dimethylbenzimidazole phospho-D-ribosyltransferase, EC 2.4.2.21
   Nicotinate ribonucleotide + Dimethylbenzimidazole <-> H+ + Niacin + alpha-Ribazole 5'-phosphate  (cytosol)
   Genes: PPDE01000003_1_238
2. Nicotinate-nucleotide 5-hydroxybenzimidazole phosphoribosyltransferase, EC 2.4.2.21
   Nicotinate ribonucleotide + 5-hydroxybenzimidazole -> H+ + Niacin + N1-(5-Phospho-alpha-D-ribosyl)-5-hydroxybenzimidazole  (cytosol)
   Genes: PPDE01000003_1_238

2-methyladeninyl adenosylcobamide biosynthesis from adenosylcobinamide-GDP
1. Nicotinate-nucleotide:dimethylbenzimidazole phospho-D-ribosyltransferase, EC 2.4.2.21
   Nicotinate ribonucleotide + Dimethylbenzimidazole <-> H+ + Niacin + alpha-Ribazole 5'-phosphate  (cytosol)
   Genes: PPDE01000003_1_238
2. Nicotinate-nucleotide 5-hydroxybenzimidazole phosphoribosyltransferase, EC 2.4.2.21
   Nicotinate ribonucleotide + 5-hydroxybenzimidazole -> H+ + Niacin + N1-(5-Phospho-alpha-D-ribosyl)-5-hydroxybenzimidazole  (cytosol)
   Genes: PPDE01000003_1_238

5-methoxy-6-methylbenzimidazolyl adenosylcobamide biosynthesis from adenosylcobinamide-GDP
1. Nicotinate-nucleotide:dimethylbenzimidazole phospho-D-ribosyltransferase, EC 2.4.2.21
   Nicotinate ribonucleotide + Dimethylbenzimidazole <-> H+ + Niacin + alpha-Ribazole 5'-phosphate  (cytosol)
   Genes: PPDE01000003_1_238
2. Nicotinate-nucleotide 5-hydroxybenzimidazole phosphoribosyltransferase, EC 2.4.2.21
   Nicotinate ribonucleotide + 5-hydroxybenzimidazole -> H+ + Niacin + N1-(5-Phospho-alpha-D-ribosyl)-5-hydroxybenzimidazole  (cytosol)
   Genes: PPDE01000003_1_238

5-methoxybenzimidazolyl adenosylcobamide biosynthesis from adenosylcobinamide-GDP
1. Nicotinate-nucleotide:dimethylbenzimidazole phospho-D-ribosyltransferase, EC 2.4.2.21
   Nicotinate ribonucleotide + Dimethylbenzimidazole <-> H+ + Niacin + alpha-Ribazole 5'-phosphate  (cytosol)
   Genes: PPDE01000003_1_238
2. Nicotinate-nucleotide 5-hydroxybenzimidazole phosphoribosyltransferase, EC 2.4.2.21
   Nicotinate ribonucleotide + 5-hydroxybenzimidazole -> H+ + Niacin + N1-(5-Phospho-alpha-D-ribosyl)-5-hydroxybenzimidazole  (cytosol)
   Genes: PPDE01000003_1_238

5-methylbenzimidazolyl adenosylcobamide biosynthesis from adenosylcobinamide-GDP
1. Nicotinate-nucleotide:dimethylbenzimidazole phospho-D-ribosyltransferase, EC 2.4.2.21
   Nicotinate ribonucleotide + Dimethylbenzimidazole <-> H+ + Niacin + alpha-Ribazole 5'-phosphate  (cytosol)
   Genes: PPDE01000003_1_238
2. Nicotinate-nucleotide 5-hydroxybenzimidazole phosphoribosyltransferase, EC 2.4.2.21
   Nicotinate ribonucleotide + 5-hydroxybenzimidazole -> H+ + Niacin + N1-(5-Phospho-alpha-D-ribosyl)-5-hydroxybenzimidazole  (cytosol)
   Genes: PPDE01000003_1_238

5-hydroxybenzimidazolyl adenosylcobamide biosynthesis from adenosylcobinamide-GDP
1. Nicotinate-nucleotide:dimethylbenzimidazole phospho-D-ribosyltransferase, EC 2.4.2.21
   Nicotinate ribonucleotide + Dimethylbenzimidazole <-> H+ + Niacin + alpha-Ribazole 5'-phosphate  (cytosol)
   Genes: PPDE01000003_1_238
2. Nicotinate-nucleotide 5-hydroxybenzimidazole phosphoribosyltransferase, EC 2.4.2.21
   Nicotinate ribonucleotide + 5-hydroxybenzimidazole -> H+ + Niacin + N1-(5-Phospho-alpha-D-ribosyl)-5-hydroxybenzimidazole  (cytosol)
   Genes: PPDE01000003_1_238

benzimidazolyl adenosylcobamide biosynthesis from adenosylcobinamide-GDP
1. Nicotinate-nucleotide:dimethylbenzimidazole phospho-D-ribosyltransferase, EC 2.4.2.21
   Nicotinate ribonucleotide + Dimethylbenzimidazole <-> H+ + Niacin + alpha-Ribazole 5'-phosphate  (cytosol)
   Genes: PPDE01000003_1_238
2. Nicotinate-nucleotide 5-hydroxybenzimidazole phosphoribosyltransferase, EC 2.4.2.21
   Nicotinate ribonucleotide + 5-hydroxybenzimidazole -> H+ + Niacin + N1-(5-Phospho-alpha-D-ribosyl)-5-hydroxybenzimidazole  (cytosol)
   Genes: PPDE01000003_1_238

L-arginine degradation II (AST pathway)
1. N2-succinyl-L-ornithine:2-oxoglutarate 5-aminotransferase, EC 2.6.1.81
   2-Oxoglutarate + N2-Succinyl-L-ornithine <-> L-Glutamate + N-Succinyl-L-glutamate 5-semialdehyde  (cytosol)
   Genes: PPDE01000010_1_15

5'-deoxyadenosine degradation I
1. 5-Methylthio-5-deoxy-D-ribose-1-phosphate ketol-isomerase, EC 5.3.1.23
   methylthioribose-1-phosphate <-> methylthioribulose-1-phosphate  (cytosol)
   Genes: PPDE01000008_1_345
2. S-methyl-5-thioribose-1-phosphate isomerase, EC 5.3.1.23
   5-Deoxyribose-1-phosphate <-> 5-deoxy-D-ribulose-1-phosphate-c0  (cytosol)
   Genes: PPDE01000008_1_345

5'-deoxyadenosine degradation II
1. 5-Methylthio-5-deoxy-D-ribose-1-phosphate ketol-isomerase, EC 5.3.1.23
   methylthioribose-1-phosphate <-> methylthioribulose-1-phosphate  (cytosol)
   Genes: PPDE01000008_1_345
2. S-methyl-5-thioribose-1-phosphate isomerase, EC 5.3.1.23
   5-Deoxyribose-1-phosphate <-> 5-deoxy-D-ribulose-1-phosphate-c0  (cytosol)
   Genes: PPDE01000008_1_345

Kdo transfer to lipid IVA I
1. CMP-3-deoxy-D-manno-oct-2-ulosonate:lipid IVA 3-deoxy-D-manno-oct-2-ulosonate transferase, EC 2.4.99.12
   CMP-KDO + Lipid IV(A) -> H+ + CMP + KDO-lipid IV(A)  (cytosol)
   Genes: PPDE01000011_1_61
2. CMP-3-deoxy-D-manno-oct-2-ulosonate:(KDO)-lipid IVA 3-deoxy-D-manno-oct-2-ulosonate transferase, EC 2.4.99.13
   CMP-KDO + KDO-lipid IV(A) -> H+ + CMP + kdo2-lipid iva  (cytosol)
   Genes: PPDE01000011_1_61

Kdo transfer to lipid IVA II
1. CMP-3-deoxy-D-manno-oct-2-ulosonate:lipid IVA 3-deoxy-D-manno-oct-2-ulosonate transferase, EC 2.4.99.12
   CMP-KDO + Lipid IV(A) -> H+ + CMP + KDO-lipid IV(A)  (cytosol)
   Genes: PPDE01000011_1_61

Kdo transfer to lipid IVA (P. putida)
1. CMP-3-deoxy-D-manno-oct-2-ulosonate:lipid IVA 3-deoxy-D-manno-oct-2-ulosonate transferase, EC 2.4.99.12
   CMP-KDO + Lipid IV(A) -> H+ + CMP + KDO-lipid IV(A)  (cytosol)
   Genes: PPDE01000011_1_61
2. CMP-3-deoxy-D-manno-oct-2-ulosonate:(KDO)-lipid IVA 3-deoxy-D-manno-oct-2-ulosonate transferase, EC 2.4.99.13
   CMP-KDO + KDO-lipid IV(A) -> H+ + CMP + kdo2-lipid iva  (cytosol)
   Genes: PPDE01000011_1_61